Metabolic pathways in an organism or community that the file does not name (part 4 of 4)
Subsystem of model_bp1 (SystemsBioinformatics/pub-data), a genome-scale metabolic model of an organism or community that the file does not name. It holds 579 reactions and 470 genes.

- NAD+ + Hydroxyproline ⇌ H+ + NADH + L-1-Pyrroline-3-hydroxy-5-carboxylate in the C 00001. R03291 (Hydroxyproline+NAD+<=>L-1-Pyrroline-3-hydroxy-5-carboxylate+NADH+H+), encoded by BP1280. KEGG R03291.
- GDP + ATP ⇌ ADP + GTP in the C 00001. R00330 (ATP+GDP<=>ADP+GTP), encoded by BP2202. KEGG R00330.
- Sedoheptulose 1,7-bisphosphate + H2O ⇌ Sedoheptulose 7-phosphate + Orthophosphate in the C 00001. R01845 (Sedoheptulose1,7-bisphosphate+H2O<=>Sedoheptulose7-phosphate+Orthophosphate), encoded by BP0868. KEGG R01845.
- Sedoheptulose 7-phosphate ⇌ D-glycero-beta-D-manno-Heptose 7-phosphate in the C 00001. R05645 (Sedoheptulose7-phosphate<=>D-glycero-beta-D-manno-Heptose7-phosphate), encoded by BP0388. KEGG R05645.
- (3R)-3-Hydroxytetradecanoyl-[acyl-carrier protein] ⇌ H2O + trans-Tetradec-2-enoyl-[acp] in the C 00001. R04568 ((3R)-3-Hydroxytetradecanoyl-[acyl-carrierprotein]<=>trans-Tetradec-2-enoyl-[acp]+H2O), encoded by BP1430. KEGG R04568.
- Tetradecanoyl-[acp] + NAD+ ⇌ H+ + NADH + trans-Tetradec-2-enoyl-[acp] in the C 00001. R04966 (Tetradecanoyl-[acp]+NAD+<=>trans-Tetradec-2-enoyl-[acp]+NADH+H+), encoded by BP3215. KEGG R04966.
- S-Adenosylmethioninamine + Putrescine ⇌ 5''-Methylthioadenosine + Spermidine in the C 00001. R01920 (S-Adenosylmethioninamine+Putrescine<=>5'-Methylthioadenosine+Spermidine), encoded by BP2060. KEGG R01920.
- S-Adenosylmethioninamine + Spermidine ⇌ Spermine + 5''-Methylthioadenosine in the C 00001. R02869 (S-Adenosylmethioninamine+Spermidine<=>5'-Methylthioadenosine+Spermine), encoded by BP2060. KEGG R02869.
- 3-Hydroxy-OPC8-CoA ⇌ H2O + trans-2-Enoyl-OPC8-CoA in the C 00001. R07889 (3-Hydroxy-OPC8-CoA<=>trans-2-Enoyl-OPC8-CoA+H2O), encoded by BP0662 or BP1536 or BP0029 or BP0145 or BP0417 or BP1808 or BP1782 or BP0534 or BP3844 or BP1781 or BP3277 or BP3305 or BP0669 or BP3219 or BP3198 or BP2093 or BP0627 or BP3317 or BP2550 or BP0635 or BP3304 or BP2677 or BP0309. KEGG R07889.
- NAD+ + D-Glycerate ⇌ H+ + NADH + 2-Hydroxy-3-oxopropanoate in the C 00001. R01745 (D-Glycerate+NAD+<=>2-Hydroxy-3-oxopropanoate+NADH+H+), encoded by BP3053. KEGG R01745.
- NADP+ + D-Glycerate ⇌ NADPH + H+ + 2-Hydroxy-3-oxopropanoate in the C 00001. R01747 (D-Glycerate+NADP+<=>2-Hydroxy-3-oxopropanoate+NADPH+H+), encoded by BP3053. KEGG R01747.
- ATP + Glycerol ⇌ ADP + sn-Glycerol 3-phosphate in the C 00001. R00847 (ATP+Glycerol<=>ADP+sn-Glycerol3-phosphate), encoded by BP3825. KEGG R00847.
- 3-Hydroxy-OPC6-CoA ⇌ H2O + trans-2-Enoyl-OPC6-CoA in the C 00001. R07893 (3-Hydroxy-OPC6-CoA<=>trans-2-Enoyl-OPC6-CoA+H2O), encoded by BP0669 or BP3219 or BP1536 or BP3198 or BP0662 or BP3305 or BP1781 or BP2677 or BP0309 or BP2550 or BP1782 or BP2093 or BP3317 or BP0417 or BP3277 or BP0029 or BP0145 or BP0534 or BP0627 or BP0635 or BP3844 or BP3304 or BP1808. KEGG R07893.
- 3-Hydroxy-OPC4-CoA ⇌ H2O + trans-2-Enoyl-OPC4-CoA in the C 00001. R07897 (3-Hydroxy-OPC4-CoA<=>trans-2-Enoyl-OPC4-CoA+H2O), encoded by BP0669 or BP0662 or BP0627 or BP1782 or BP0029 or BP3219 or BP1536 or BP0417 or BP0635 or BP2550 or BP3198 or BP0309 or BP2677 or BP3317 or BP3844 or BP3277 or BP2093 or BP1808 or BP3305 or BP1781 or BP0534 or BP0145 or BP3304. KEGG R07897.
- D-Glucose 1-phosphate ⇌ alpha-D-Glucose 6-phosphate in the C 00001. R00959 (D-Glucose1-phosphate<=>alpha-D-Glucose6-phosphate), encoded by BP1970 or BP3141. KEGG R00959.
- alpha-D-Glucose 6-phosphate ⇌ beta-D-Glucose 6-phosphate in the C 00001. R02739 (alpha-D-Glucose6-phosphate<=>beta-D-Glucose6-phosphate), encoded by BP1971 or BP3142. KEGG R02739.
- beta-D-Glucose 6-phosphate ⇌ beta-D-Fructose 6-phosphate in the C 00001. R03321 (beta-D-Glucose6-phosphate<=>beta-D-Fructose6-phosphate), encoded by BP3142 or BP1971. KEGG R03321.
- alpha-D-Glucose 6-phosphate ⇌ beta-D-Fructose 6-phosphate in the C 00001. R02740 (alpha-D-Glucose6-phosphate<=>beta-D-Fructose6-phosphate), encoded by BP3142 or BP1971. KEGG R02740.
- H2O + beta-D-Fructose 1,6-bisphosphate ⇌ beta-D-Fructose 6-phosphate + Orthophosphate in the C 00001. R04780 (beta-D-Fructose1,6-bisphosphate+H2O<=>beta-D-Fructose6-phosphate+Orthophosphate), encoded by BP0868. KEGG R04780.
- NADP+ + H2O + 3,4-Dihydroxyphenylacetaldehyde ⇌ NADPH + H+ + 3,4-Dihydroxyphenylacetate in the C 00001. R03302 (3,4-Dihydroxyphenylacetaldehyde+NADP++H2O<=>3,4-Dihydroxyphenylacetate+NADPH+H+), encoded by BP2678. KEGG R03302.
- NAD+ + H2O + 3,4-Dihydroxyphenylacetaldehyde ⇌ H+ + NADH + 3,4-Dihydroxyphenylacetate in the C 00001. R03300 (3,4-Dihydroxyphenylacetaldehyde+NAD++H2O<=>3,4-Dihydroxyphenylacetate+NADH+H+), encoded by BP2678. KEGG R03300.
- NAD+ + L-Histidinol ⇌ H+ + NADH + L-Histidinal in the C 00001. R03012 (L-Histidinol+NAD+<=>L-Histidinal+NADH+H+), encoded by BP3768. KEGG R03012.
- NAD+ + H2O + L-Histidinal ⇌ L-Histidine + H+ + NADH in the C 00001. R01163 (L-Histidinal+H2O+NAD+<=>L-Histidine+NADH+H+), encoded by BP3768. KEGG R01163.
- (S)-3-Hydroxydodecanoyl-CoA ⇌ H2O + 2-trans-Dodecenoyl-CoA in the C 00001. R04170 ((S)-3-Hydroxydodecanoyl-CoA<=>2-trans-Dodecenoyl-CoA+H2O), encoded by BP1808 or BP3198 or BP0627 or BP3317 or BP0662 or BP1781 or BP1536 or BP0534 or BP2677 or BP2093 or BP0145 or BP2550 or BP1782 or BP0309 or BP3277 or BP0635 or BP0029 or BP0669 or BP0417 or BP3844 or BP3219 or BP3305 or BP3304. KEGG R04170.
- Hydroxymethylbilane ⇌ Uroporphyrinogen III + H2O in the C 00001. R03165 (Hydroxymethylbilane<=>UroporphyrinogenIII+H2O), encoded by BP2536. KEGG R03165.
- Uroporphyrinogen III ⇌ Coproporphyrinogen III + 4 CO2 in the C 00001. R03197 (UroporphyrinogenIII<=>CoproporphyrinogenIII+4CO2), encoded by BP3291. KEGG R03197.
- Coproporphyrinogen III + Oxygen ⇌ Protoporphyrinogen IX + 2 CO2 + 2 H2O in the C 00001. R03220 (CoproporphyrinogenIII+Oxygen<=>ProtoporphyrinogenIX+2CO2+2H2O), encoded by BP2310. KEGG R03220.
- Hydroxymethylbilane ⇌ Uroporphyrinogen I + H2O in the C 00001. R03166 (Hydroxymethylbilane<=>UroporphyrinogenI+H2O), no gene assigned. KEGG R03166.
- Uroporphyrinogen I + GM1 + N-Acetylneuraminate ⇌ 4 CO2 + Coproporphyrinogen I + GD1a + H2O in the C 00001. R06253 (GM1+N-Acetylneuraminate<=>GD1a+H2O), encoded by BP3291. KEGG R06253.
- NADP+ + 3-Methoxy-4-hydroxyphenylacetaldehyde + H2O ⇌ NADPH + Homovanillate + H+ in the C 00001. R04889 (3-Methoxy-4-hydroxyphenylacetaldehyde+NADP++H2O<=>Homovanillate+NADPH+H+), encoded by BP2678. KEGG R04889.
- 3-Methoxy-4-hydroxyphenylacetaldehyde + NAD+ + H2O ⇌ Homovanillate + H+ + NADH in the C 00001. R04888 (3-Methoxy-4-hydroxyphenylacetaldehyde+NAD++H2O<=>Homovanillate+NADH+H+), encoded by BP2678. KEGG R04888.
- NADP+ + 3-Methoxy-4-hydroxyphenylglycolaldehyde + H2O ⇌ NADPH + 3-Methoxy-4-hydroxymandelate + H+ in the C 00001. R04892 (3-Methoxy-4-hydroxyphenylglycolaldehyde+NADP++H2O<=>3-Methoxy-4-hydroxymandelate+NADPH+H+), encoded by BP2678. KEGG R04892.
- 3-Methoxy-4-hydroxyphenylglycolaldehyde + NAD+ + H2O ⇌ 3-Methoxy-4-hydroxymandelate + H+ + NADH in the C 00001. R04891 (3-Methoxy-4-hydroxyphenylglycolaldehyde+NAD++H2O<=>3-Methoxy-4-hydroxymandelate+NADH+H+), encoded by BP2678. KEGG R04891.
- ATP + NAD+ ⇌ ADP + NADP+ in the C 00001. R00104 (ATP+NAD+<=>ADP+NADP+), encoded by BP2505. KEGG R00104.
- NAD+ + H2O ⇌ Nicotinamide D-ribonucleotide + AMP in the C 00001. R00103 (NAD++H2O<=>AMP+NicotinamideD-ribonucleotide), encoded by BP3445. KEGG R00103.
- ATP + Nicotinamide D-ribonucleotide ⇌ NAD+ + Diphosphate in the C 00001. R00137 (ATP+NicotinamideD-ribonucleotide<=>Diphosphate+NAD+), encoded by BP2311. KEGG R00137.
- L-threo-3-Methylaspartate ⇌ Ammonia + Mesaconate in the C 00001. R03696 (L-threo-3-Methylaspartate<=>Mesaconate+Ammonia), encoded by BP0806 or BP3177. KEGG R03696.
- (R)-3-Hydroxydodecanoyl-[acp] ⇌ trans-Dodec-2-enoyl-[acp] + H2O in the C 00001. R04965 ((R)-3-Hydroxydodecanoyl-[acp]<=>trans-Dodec-2-enoyl-[acp]+H2O), encoded by BP1430. KEGG R04965.
- Dodecanoyl-[acyl-carrier protein] + NAD+ ⇌ trans-Dodec-2-enoyl-[acp] + H+ + NADH in the C 00001. R04724 (Dodecanoyl-[acyl-carrierprotein]+NAD+<=>trans-Dodec-2-enoyl-[acp]+NADH+H+), encoded by BP3215. KEGG R04724.
- 4-Aminobutyraldehyde + NADP+ + H2O ⇌ NADPH + H+ + 4-Aminobutanoate in the C 00001. R01986 (4-Aminobutyraldehyde+NADP++H2O<=>4-Aminobutanoate+NADPH+H+), encoded by BP0360 or BP2157. KEGG R01986.
- 4-Aminobutyraldehyde + NAD+ + H2O ⇌ H+ + NADH + 4-Aminobutanoate in the C 00001. R02549 (4-Aminobutyraldehyde+NAD++H2O<=>4-Aminobutanoate+NADH+H+), encoded by BP0360 or BP2157. KEGG R02549.
- Retinol + NAD+ ⇌ Retinal + H+ + NADH in the C 00001. R02124 (Retinol+NAD+<=>Retinal+NADH+H+), encoded by BP2601 or BP2820. KEGG R02124.
- NAD+ + FADH2 ⇌ H+ + NADH + FAD in the C 00001. R09748 (FADH2+NAD+<=>FAD+NADH+H+), encoded by BP3252. KEGG R09748.
- 6-Hydroxyprotopine ⇌ Dihydrosanguinarine + 2 H2O in the C 00001. R04701 (6-Hydroxyprotopine<=>Dihydrosanguinarine+2H2O), no gene assigned. KEGG R04701.
- Hexadecanoyl-[acp] + NAD+ ⇌ trans-Hexadec-2-enoyl-[acp] + H+ + NADH in the C 00001. R04969 (Hexadecanoyl-[acp]+NAD+<=>trans-Hexadec-2-enoyl-[acp]+NADH+H+), encoded by BP3215. KEGG R04969.
- (3R)-3-Hydroxypalmitoyl-[acyl-carrier protein] ⇌ trans-Hexadec-2-enoyl-[acp] + H2O in the C 00001. R04544 ((3R)-3-Hydroxypalmitoyl-[acyl-carrierprotein]<=>trans-Hexadec-2-enoyl-[acp]+H2O), encoded by BP1430. KEGG R04544.
- CoA + ATP + Benzoate ⇌ Benzoyl-CoA + Diphosphate + AMP in the C 00001. R01422 (ATP+Benzoate+CoA<=>AMP+Diphosphate+Benzoyl-CoA), encoded by BP0311 or BP2377. KEGG R01422.
- (S)-3-Hydroxyoctanoyl-CoA ⇌ trans-Oct-2-enoyl-CoA + H2O in the C 00001. R04746 ((S)-3-Hydroxyoctanoyl-CoA<=>trans-Oct-2-enoyl-CoA+H2O), encoded by BP0029 or BP3198 or BP3305 or BP0309 or BP3844 or BP1808 or BP0627 or BP1782 or BP1781 or BP3277 or BP0534 or BP0669 or BP2677 or BP0662 or BP0145 or BP0635 or BP2550 or BP3219 or BP0417 or BP1536 or BP3304 or BP3317 or BP2093. KEGG R04746.
- (R)-3-Hydroxyhexanoyl-[acp] ⇌ trans-Hex-2-enoyl-[acp] + H2O in the C 00001. R04954 ((R)-3-Hydroxyhexanoyl-[acp]<=>trans-Hex-2-enoyl-[acp]+H2O), encoded by BP1430. KEGG R04954.
- Hexanoyl-[acp] + NAD+ ⇌ trans-Hex-2-enoyl-[acp] + H+ + NADH in the C 00001. R04955 (Hexanoyl-[acp]+NAD+<=>trans-Hex-2-enoyl-[acp]+NADH+H+), encoded by BP3215. KEGG R04955.
- (S)-3-Hydroxyisobutyrate + NAD+ ⇌ (S)-Methylmalonate semialdehyde + H+ + NADH in the C 00001. R05066 ((S)-3-Hydroxyisobutyrate+NAD+<=>(S)-Methylmalonatesemialdehyde+NADH+H+), encoded by BP1917. KEGG R05066.
- CoA + (S)-Methylmalonate semialdehyde + NAD+ ⇌ Propanoyl-CoA + CO2 + H+ + NADH in the C 00001. R00935 ((S)-Methylmalonatesemialdehyde+CoA+NAD+<=>Propanoyl-CoA+CO2+NADH+H+), encoded by BP1615 or BP2417. KEGG R00935.
- Propanoyl-CoA + Orthophosphate ⇌ CoA + Propanoyl phosphate in the C 00001. R00921 (Propanoyl-CoA+Orthophosphate<=>Propanoylphosphate+CoA), encoded by BP1004. KEGG R00921.
- ATP + Propanoate ⇌ ADP + Propanoyl phosphate in the C 00001. R01353 (ATP+Propanoate<=>ADP+Propanoylphosphate), encoded by BP1003. KEGG R01353.
- CoA + ATP + Propanoate ⇌ Propanoyl-CoA + ADP + Orthophosphate in the C 00001. R00920 (ATP+Propanoate+CoA<=>ADP+Orthophosphate+Propanoyl-CoA), encoded by BP0661 or BP1350. KEGG R00920.
- CoA + ATP + Propanoate ⇌ Propanoyl-CoA + Diphosphate + AMP in the C 00001. R00925 (ATP+Propanoate+CoA<=>AMP+Diphosphate+Propanoyl-CoA), encoded by BP2409. KEGG R00925.
- (S)-Hydroxyhexanoyl-CoA ⇌ trans-Hex-2-enoyl-CoA + H2O in the C 00001. R04749 ((S)-Hydroxyhexanoyl-CoA<=>trans-Hex-2-enoyl-CoA+H2O), encoded by BP1536 or BP0145 or BP1781 or BP0417 or BP3198 or BP3219 or BP2677 or BP0669 or BP0029 or BP0627 or BP2093 or BP3844 or BP0534 or BP3277 or BP3305 or BP1782 or BP3317 or BP2550 or BP1808 or BP0309 or BP0662 or BP0635 or BP3304. KEGG R04749.
- Hexanoyl-CoA + FAD ⇌ trans-Hex-2-enoyl-CoA + FADH2 in the C 00001. R04751 (Hexanoyl-CoA+FAD<=>trans-Hex-2-enoyl-CoA+FADH2), encoded by BP1445 or BP0964 or BP3308 or BP0640 or BP3191 or BP0421 or BP0653. KEGG R04751.
- (S)-Hydroxydecanoyl-CoA ⇌ trans-Dec-2-enoyl-CoA + H2O in the C 00001. R04744 ((S)-Hydroxydecanoyl-CoA<=>trans-Dec-2-enoyl-CoA+H2O), encoded by BP0669 or BP3219 or BP3277 or BP3198 or BP2093 or BP0662 or BP3305 or BP0417 or BP3844 or BP1808 or BP0534 or BP3304 or BP0145 or BP0635 or BP2550 or BP0309 or BP3317 or BP0627 or BP0029 or BP1782 or BP2677 or BP1781 or BP1536. KEGG R04744.
- NAD+ + Octanoyl-[acp] ⇌ trans-Oct-2-enoyl-[acp] + H+ + NADH in the C 00001. R04958 (Octanoyl-[acp]+NAD+<=>trans-Oct-2-enoyl-[acp]+NADH+H+), encoded by BP3215. KEGG R04958.
- (3R)-3-Hydroxyoctanoyl-[acyl-carrier protein] ⇌ trans-Oct-2-enoyl-[acp] + H2O in the C 00001. R04537 ((3R)-3-Hydroxyoctanoyl-[acyl-carrierprotein]<=>trans-Oct-2-enoyl-[acp]+H2O), encoded by BP1430. KEGG R04537.
- (S)-3-Hydroxyhexadecanoyl-CoA ⇌ trans-Hexadec-2-enoyl-CoA + H2O in the C 00001. R04738 ((S)-3-Hydroxyhexadecanoyl-CoA<=>trans-Hexadec-2-enoyl-CoA+H2O), encoded by BP0534 or BP2677 or BP0417 or BP0029 or BP1781 or BP1808 or BP3305 or BP3277 or BP2550 or BP0669 or BP0627 or BP0145 or BP2093 or BP3219 or BP3844 or BP3304 or BP1782 or BP3317 or BP0662 or BP0635 or BP0309 or BP1536 or BP3198. KEGG R04738.
- H2O + Xanthosine 5''-phosphate ⇌ Xanthosine + Orthophosphate in the C 00001. R02719 (Xanthosine5'-phosphate+H2O<=>Xanthosine+Orthophosphate), encoded by BP0382. KEGG R02719.
- 4a-Hydroxytetrahydrobiopterin ⇌ Dihydrobiopterin + H2O in the C 00001. R04734 (4a-Hydroxytetrahydrobiopterin<=>Dihydrobiopterin+H2O), encoded by BP3325. KEGG R04734.
- Decanoyl-[acp] + NAD+ ⇌ trans-Dec-2-enoyl-[acp] + H+ + NADH in the C 00001. R04961 (Decanoyl-[acp]+NAD+<=>trans-Dec-2-enoyl-[acp]+NADH+H+), encoded by BP3215. KEGG R04961.
- (3R)-3-Hydroxydecanoyl-[acyl-carrier protein] ⇌ trans-Dec-2-enoyl-[acp] + H2O in the C 00001. R04535 ((3R)-3-Hydroxydecanoyl-[acyl-carrierprotein]<=>trans-Dec-2-enoyl-[acp]+H2O), encoded by BP1430. KEGG R04535.
- N4-Acetylaminobutanal + NAD+ + H2O ⇌ 4-Acetamidobutanoate + H+ + NADH in the C 00001. R05050 (N4-Acetylaminobutanal+NAD++H2O<=>4-Acetamidobutanoate+NADH+H+), encoded by BP2157 or BP0360. KEGG R05050.
- (S)-3-Hydroxytetradecanoyl-CoA ⇌ trans-Tetradec-2-enoyl-CoA + H2O in the C 00001. R04740 ((S)-3-Hydroxytetradecanoyl-CoA<=>trans-Tetradec-2-enoyl-CoA+H2O), encoded by BP0417 or BP3219 or BP0635 or BP3317 or BP3844 or BP0627 or BP3305 or BP3304 or BP2677 or BP3277 or BP0662 or BP3198 or BP0534 or BP1781 or BP0669 or BP0145 or BP0309 or BP2093 or BP0029 or BP1808 or BP1536 or BP2550 or BP1782. KEGG R04740.
- ATP + UDP ⇌ ADP + UTP in the C 00001. R00156 (ATP+UDP<=>ADP+UTP), encoded by BP2202. KEGG R00156.
- D-Glucose 1-phosphate + UTP ⇌ Diphosphate + UDP-glucose in the C 00001. R00289 (UTP+D-Glucose1-phosphate<=>Diphosphate+UDP-glucose), encoded by BP3403. KEGG R00289.
- UDP-glucose ⇌ UDP-alpha-D-galactose in the C 00001. R00291 (UDP-glucose<=>UDP-alpha-D-galactose), encoded by BP0082 or BP3148. KEGG R00291.
- 2 NAD+ + H2O + UDP-glucose ⇌ UDP-glucuronate + 2 H+ + 2 NADH in the C 00001. R00286 (UDP-glucose+H2O+2NAD+<=>UDP-glucuronate+2NADH+2H+), encoded by BP3728 or BP1629 or BP3150. KEGG R00286.
- ADP-D-glycero-beta-D-manno-heptose ⇌ ADP-L-glycero-beta-D-manno-heptose in the C 00001. R05176 (ADP-D-glycero-beta-D-manno-heptose<=>ADP-L-glycero-beta-D-manno-heptose), encoded by BP0955. KEGG R05176.
- 6-Carboxy-5,6,7,8-tetrahydropterin ⇌ Ammonia + 7-Carboxy-7-carbaguanine in the C 00001. R10002 (6-Carboxy-5,6,7,8-tetrahydropterin<=>7-Carboxy-7-carbaguanine+Ammonia), encoded by BP2659. KEGG R10002.
- NAD+ + O-Phospho-4-hydroxy-L-threonine ⇌ 2-Amino-3-oxo-4-phosphonooxybutyrate + H+ + NADH in the C 00001. R05681 (O-Phospho-4-hydroxy-L-threonine+NAD+<=>2-Amino-3-oxo-4-phosphonooxybutyrate+NADH+H+), encoded by BP1813 or BP2789. KEGG R05681.
- 2-Amino-3-oxo-4-phosphonooxybutyrate ⇌ 3-Amino-2-oxopropyl phosphate + CO2 in the C 00001. R07406 (2-Amino-3-oxo-4-phosphonooxybutyrate<=>3-Amino-2-oxopropylphosphate+CO2), encoded by BP1813 or BP2789. KEGG R07406.
- (S)-3-Hydroxybutanoyl-CoA ⇌ Crotonoyl-CoA + H2O in the C 00001. R03026 ((S)-3-Hydroxybutanoyl-CoA<=>Crotonoyl-CoA+H2O), encoded by BP0627 or BP0309 or BP0029 or BP1782 or BP1808 or BP3219 or BP3277 or BP0662 or BP0669 or BP0145 or BP1536 or BP2677 or BP3844 or BP3305 or BP1781 or BP0534 or BP2093 or BP0635 or BP3304 or BP2550 or BP0417 or BP3317 or BP3198. KEGG R03026.
- Butanoyl-CoA + FAD ⇌ Crotonoyl-CoA + FADH2 in the C 00001. R01175 (Butanoyl-CoA+FAD<=>FADH2+Crotonoyl-CoA), encoded by BP0653 or BP3308 or BP0640 or BP0421 or BP1445 or BP3191 or BP0964. KEGG R01175.
- NAD+ + H2O + Indole-3-acetaldehyde ⇌ H+ + NADH + Indole-3-acetate in the C 00001. R02678 (Indole-3-acetaldehyde+NAD++H2O<=>Indole-3-acetate+NADH+H+), encoded by BP2157 or BP0360. KEGG R02678.
- (S)-2-Acetolactate ⇌ 3-Hydroxy-3-methyl-2-oxobutanoic acid in the C 00001. R05071 ((S)-2-Acetolactate<=>3-Hydroxy-3-methyl-2-oxobutanoicacid), encoded by BP0791. KEGG R05071.
- (R)-2,3-Dihydroxy-3-methylbutanoate + NADP+ ⇌ NADPH + H+ + 3-Hydroxy-3-methyl-2-oxobutanoic acid in the C 00001. R04440 ((R)-2,3-Dihydroxy-3-methylbutanoate+NADP+<=>3-Hydroxy-3-methyl-2-oxobutanoicacid+NADPH+H+), encoded by BP0791. KEGG R04440.
- ATP + L-Homoserine ⇌ ADP + O-Phospho-L-homoserine in the C 00001. R01771 (ATP+L-Homoserine<=>ADP+O-Phospho-L-homoserine), encoded by BP1084. KEGG R01771.
- O-Phospho-L-homoserine + H2O ⇌ L-Threonine + Orthophosphate in the C 00001. R01466 (O-Phospho-L-homoserine+H2O<=>L-Threonine+Orthophosphate), encoded by BP2783. KEGG R01466.
- H2O + 2,5-Dichloro-carboxymethylenebut-2-en-4-olide ⇌ 2,5-Dichloro-4-oxohex-2-enedioate in the C 00001. R06835 (2,5-Dichloro-carboxymethylenebut-2-en-4-olide+H2O<=>2,5-Dichloro-4-oxohex-2-enedioate), encoded by BP2713. KEGG R06835.
- 2-Oxo acid + D-Arginine ⇌ D-Amino acid + 5-Guanidino-2-oxopentanoate in the C 00001. R02924 (D-Arginine+2-Oxoacid<=>5-Guanidino-2-oxopentanoate+D-Aminoacid), encoded by BP0769 or BP0103. KEGG R02924.
- 2-Oxo acid + D-Ornithine ⇌ D-Amino acid + 5-Amino-2-oxopentanoic acid in the C 00001. R02459 (D-Ornithine+2-Oxoacid<=>5-Amino-2-oxopentanoicacid+D-Aminoacid), encoded by BP0103 or BP0769. KEGG R02459.
- NAD+ + H2O + 5-Hydroxyindoleacetaldehyde ⇌ H+ + NADH + 5-Hydroxyindoleacetate in the C 00001. R04903 (5-Hydroxyindoleacetaldehyde+NAD++H2O<=>5-Hydroxyindoleacetate+H++NADH), encoded by BP2157 or BP0360. KEGG R04903.
- (25R)-3alpha,7alpha,12alpha-Trihydroxy-5beta-cholestan-26-oyl-CoA ⇌ (25S)-3alpha,7alpha,12alpha-Trihydroxy-5beta-cholestan-26-oyl-CoA in the C 00001. R08734 ((25R)-3alpha,7alpha,12alpha-Trihydroxy-5beta-cholestan-26-oyl-CoA<=>(25S)-3alpha,7alpha,12alpha-Trihydroxy-5beta-cholestan-26-oyl-CoA), encoded by BP2096. KEGG R08734.
- ATP + dCMP ⇌ dCDP + ADP in the C 00001. R01665 (ATP+dCMP<=>ADP+dCDP), encoded by BP0949. KEGG R01665.
- dCDP + ATP ⇌ dCTP + ADP in the C 00001. R02326 (ATP+dCDP<=>ADP+dCTP), encoded by BP2202. KEGG R02326.
- dCTP + H2O ⇌ Ammonia + dUTP in the C 00001. R02325 (dCTP+H2O<=>dUTP+Ammonia), encoded by BP0185. KEGG R02325.
- H2O + dUTP ⇌ Diphosphate + dUMP in the C 00001. R02100 (dUTP+H2O<=>dUMP+Diphosphate), encoded by BP0381. KEGG R02100.
- ATP + dUMP ⇌ ADP + dUDP in the C 00001. R02098 (ATP+dUMP<=>ADP+dUDP), encoded by BP1847. KEGG R02098.
- ATP + dUDP ⇌ ADP + dUTP in the C 00001. R02331 (ATP+dUDP<=>ADP+dUTP), encoded by BP2202. KEGG R02331.
- H2O + 5-Carboxy-2-pentenoyl-CoA ⇌ (3S)-3-Hydroxyadipyl-CoA in the C 00001. R06942 (5-Carboxy-2-pentenoyl-CoA+H2O<=>(3S)-3-Hydroxyadipyl-CoA), encoded by BP1781 or BP3305 or BP0627 or BP2677 or BP3317 or BP3844 or BP0635 or BP0662 or BP0417 or BP3198 or BP0669 or BP3277 or BP1808 or BP0145 or BP2550 or BP0029 or BP2093 or BP1782 or BP1536 or BP0309 or BP3304 or BP0534 or BP3219. KEGG R06942.
- Reduced FMN + NAD+ ⇌ FMN + H+ + NADH in the C 00001. R05705 (ReducedFMN+NAD+<=>FMN+NADH+H+), encoded by BP3252. KEGG R05705.
- NAD+ + (Hydroxymethylphenyl)succinyl-CoA ⇌ H+ + NADH + Benzoylsuccinyl-CoA in the C 00001. R05575 ((Hydroxymethylphenyl)succinyl-CoA+NAD+<=>Benzoylsuccinyl-CoA+NADH+H+), encoded by BP1917. KEGG R05575.
- 3-Hydroxypropionyl-CoA ⇌ H2O + Propenoyl-CoA in the C 00001. R03045 (3-Hydroxypropionyl-CoA<=>Propenoyl-CoA+H2O), encoded by BP3305 or BP0627 or BP2093 or BP0029 or BP3198 or BP0145 or BP0669 or BP1782 or BP1536 or BP3844 or BP0534 or BP3304 or BP2550 or BP1781 or BP3277 or BP1808 or BP0309 or BP0662 or BP2677 or BP3219 or BP0417 or BP0635 or BP3317. KEGG R03045.
- IMP + H2O ⇌ Inosine + Orthophosphate in the C 00001. R01126 (IMP+H2O<=>Inosine+Orthophosphate), encoded by BP0382. KEGG R01126.
- Phosphatidylcholine + H2O ⇌ 2-Acyl-sn-glycero-3-phosphocholine + (9Z,12Z,15Z)-Octadecatrienoic acid in the C 00001. R07860 (Phosphatidylcholine+H2O<=>2-Acyl-sn-glycero-3-phosphocholine+(9Z,12Z,15Z)-Octadecatrienoicacid), encoded by BP0878. KEGG R07860.
- Choline + NAD+ ⇌ Betaine aldehyde + H+ + NADH in the C 00001. R08557 (Choline+NAD+<=>Betainealdehyde+NADH+H+), encoded by BP2601 or BP2820. KEGG R08557.
- NADP+ + Choline ⇌ NADPH + Betaine aldehyde + H+ in the C 00001. R08558 (Choline+NADP+<=>Betainealdehyde+NADPH+H+), encoded by BP2820 or BP2601. KEGG R08558.
- D-Galactonate ⇌ 2-Dehydro-3-deoxy-D-galactonate + H2O in the C 00001. R03033 (D-Galactonate<=>2-Dehydro-3-deoxy-D-galactonate+H2O), encoded by BP1161. KEGG R03033.
- myo-Inositol 4-phosphate + H2O ⇌ Orthophosphate + myo-Inositol in the C 00001. R01186 (myo-Inositol4-phosphate+H2O<=>myo-Inositol+Orthophosphate), encoded by BP1975 or BP2813 or BP1902. KEGG R01186.
- 1D-myo-Inositol 3-phosphate + H2O ⇌ Orthophosphate + myo-Inositol in the C 00001. R01187 (1D-myo-Inositol3-phosphate+H2O<=>myo-Inositol+Orthophosphate), encoded by BP1975 or BP2813 or BP1902. KEGG R01187.
- HCO3- + ATP + 3-Methylcrotonyl-CoA ⇌ ADP + 3-Methylglutaconyl-CoA + Orthophosphate in the C 00001. R04138 (ATP+3-Methylcrotonyl-CoA+HCO3-<=>ADP+Orthophosphate+3-Methylglutaconyl-CoA), encoded by BP0448 or BP0184 or BP0449. KEGG R04138.
- 2 Monodehydroascorbate ⇌ Dehydroascorbate + Ascorbate in the C 00001. R03186 (2Monodehydroascorbate<=>Dehydroascorbate+Ascorbate), no gene assigned. KEGG R03186.
- Ascorbate ⇌ L-xylo-Hexulonolactone in the C 00001. R00647 (Ascorbate<=>L-xylo-Hexulonolactone), no gene assigned. KEGG R00647.
- L-Aspartate + ATP ⇌ ADP + 4-Phospho-L-aspartate in the C 00001. R00480 (ATP+L-Aspartate<=>ADP+4-Phospho-L-aspartate), encoded by BP1913. KEGG R00480.
- Pyridoxamine + Oxygen + H2O ⇌ Pyridoxal + Ammonia + Hydrogen peroxide in the C 00001. R01710 (Pyridoxamine+H2O+Oxygen<=>Pyridoxal+Ammonia+Hydrogenperoxide), encoded by BP3251. KEGG R01710.
- Oxygen + Pyridoxine ⇌ Pyridoxal + Hydrogen peroxide in the C 00001. R01711 (Pyridoxine+Oxygen<=>Pyridoxal+Hydrogenperoxide), encoded by BP3251. KEGG R01711.
- 2-Carboxy-2,5-dihydro-5-oxofuran-2-acetate ⇌ CO2 + 2-Oxo-2,3-dihydrofuran-5-acetate in the C 00001. R03470 (2-Carboxy-2,5-dihydro-5-oxofuran-2-acetate<=>2-Oxo-2,3-dihydrofuran-5-acetate+CO2), encoded by BP0231. KEGG R03470.
- H2O + 2-Oxo-2,3-dihydrofuran-5-acetate ⇌ 3-Oxoadipate in the C 00001. R02991 (2-Oxo-2,3-dihydrofuran-5-acetate+H2O<=>3-Oxoadipate), encoded by BP0225 or BP2114. KEGG R02991.
- (S)-5-Oxo-2,5-dihydrofuran-2-acetate ⇌ 2-Oxo-2,3-dihydrofuran-5-acetate in the C 00001. R06990 ((S)-5-Oxo-2,5-dihydrofuran-2-acetate<=>2-Oxo-2,3-dihydrofuran-5-acetate), encoded by BP0223. KEGG R06990.
- Tetrahydrobiopterin + NADP+ ⇌ 7,8-Dihydrobiopterin + NADPH + H+ in the C 00001. R11765 (Tetrahydrobiopterin+NADP+<=>7,8-Dihydrobiopterin+NADPH+H+), encoded by BP3155. KEGG R11765.
- Shikimate + ATP ⇌ ADP + Shikimate 3-phosphate in the C 00001. R02412 (ATP+Shikimate<=>ADP+Shikimate3-phosphate), encoded by BP3656. KEGG R02412.
- Shikimate + NADP+ ⇌ 3-Dehydroshikimate + NADPH + H+ in the C 00001. R02413 (Shikimate+NADP+<=>3-Dehydroshikimate+NADPH+H+), encoded by BP3004. KEGG R02413.
- N-Carbamoylsarcosine + H2O ⇌ CO2 + Ammonia + Sarcosine in the C 00001. R01563 (N-Carbamoylsarcosine+H2O<=>Sarcosine+CO2+Ammonia), encoded by BP0582. KEGG R01563.
- 3,4-Dihydroxyphenylethyleneglycol + NAD+ ⇌ 3,4-Dihydroxymandelaldehyde + H+ + NADH in the C 00001. R04880 (3,4-Dihydroxyphenylethyleneglycol+NAD+<=>3,4-Dihydroxymandelaldehyde+NADH+H+), encoded by BP2601 or BP2820. KEGG R04880.
- 3,4-Dihydroxymandelaldehyde + NAD+ + H2O ⇌ 3,4-Dihydroxymandelate + H+ + NADH in the C 00001. R04882 (3,4-Dihydroxymandelaldehyde+NAD++H2O<=>3,4-Dihydroxymandelate+NADH+H+), encoded by BP2678. KEGG R04882.
- 3,4-Dihydroxymandelaldehyde + NADP+ + H2O ⇌ 3,4-Dihydroxymandelate + NADPH + H+ in the C 00001. R04883 (3,4-Dihydroxymandelaldehyde+NADP++H2O<=>3,4-Dihydroxymandelate+NADPH+H+), encoded by BP2678. KEGG R04883.
- Progesterone + NADPH + H+ ⇌ 5beta-Pregnane-3,20-dione + NADP+ in the C 00001. R02219 (Progesterone+NADPH+H+<=>5beta-Pregnane-3,20-dione+NADP+), encoded by BP0887. KEGG R02219.
- Strictosidine aglycone ⇌ Dialdehyde in the C 00001. R05844 (Strictosidineaglycone<=>Dialdehyde), no gene assigned. KEGG R05844.
- Dialdehyde + H+ ⇌ H2O + 4,21-Dehydrocorynantheine aldehyde in the C 00001. R05845 (Dialdehyde+H+<=>4,21-Dehydrocorynantheinealdehyde+H2O), no gene assigned. KEGG R05845.
- 4,21-Dehydrocorynantheine aldehyde ⇌ 4,21-Dehydrogeissoschizine in the C 00001. R05824 (4,21-Dehydrocorynantheinealdehyde<=>4,21-Dehydrogeissoschizine), no gene assigned. KEGG R05824.
- 4,21-Dehydrogeissoschizine ⇌ Cathenamine in the C 00001. R05846 (4,21-Dehydrogeissoschizine<=>Cathenamine), no gene assigned. KEGG R05846.
- 4-Fluoromuconolactone + H2O ⇌ Hydrofluoric acid + 2-Maleylacetate in the C 00001. R08121 (4-Fluoromuconolactone+H2O<=>2-Maleylacetate+Hydrofluoricacid), encoded by BP2713. KEGG R08121.
- ADP-glucose ⇌ Amylose + ADP in the C 00001. R02421 (ADP-glucose+Amylose<=>ADP+Amylose), encoded by BP1220. KEGG R02421.
- Amylose ⇌ Starch in the C 00001. R02110 (Amylose<=>Starch), encoded by BP1328. KEGG R02110.
- 1,2-Diacyl-sn-glycerol + ATP ⇌ ADP + Phosphatidate in the C 00001. R02240 (ATP+1,2-Diacyl-sn-glycerol<=>ADP+Phosphatidate), encoded by BP3492. KEGG R02240.
- CoA + Phosphatidate ⇌ 1-Acyl-sn-glycerol 3-phosphate + Acyl-CoA in the C 00001. R02241 (Phosphatidate+CoA<=>1-Acyl-sn-glycerol3-phosphate+Acyl-CoA), encoded by BP0036 or BP0323. KEGG R02241.
- H2O + Acyl-CoA + Isopenicillin N ⇌ CoA + Penicillin + L-2-Aminoadipate in the C 00001. R06361 (IsopenicillinN+Acyl-CoA+H2O<=>Penicillin+CoA+L-2-Aminoadipate), encoded by BP1896. KEGG R06361.
- CoA + ATP + Hexadecanoic acid ⇌ Diphosphate + AMP + Palmitoyl-CoA in the C 00001. R01280 (ATP+Hexadecanoicacid+CoA<=>AMP+Palmitoyl-CoA+Diphosphate), encoded by BP2811 or BP1099 or BP0930 or BP0778. KEGG R01280.
- NADP+ + 7alpha,12alpha-Dihydroxy-5beta-cholestan-3-one ⇌ NADPH + H+ + 4-Cholesten-7alpha,12alpha-diol-3-one in the C 00001. R04823 (7alpha,12alpha-Dihydroxy-5beta-cholestan-3-one+NADP+<=>4-Cholesten-7alpha,12alpha-diol-3-one+NADPH+H+), encoded by BP0887. KEGG R04823.
- NADP+ + 7alpha-Hydroxy-5beta-cholestan-3-one ⇌ NADPH + H+ + 7alpha-Hydroxycholest-4-en-3-one in the C 00001. R04817 (7alpha-Hydroxy-5beta-cholestan-3-one+NADP+<=>7alpha-Hydroxycholest-4-en-3-one+NADPH+H+), encoded by BP0887. KEGG R04817.
- NAD+ + Pregnanediol ⇌ H+ + NADH + Pregnanolone in the C 00001. R04847 (Pregnanediol+NAD+<=>Pregnanolone+NADH+H+), encoded by BP2853. KEGG R04847.
- NAD+ + 3alpha,7alpha,24-Trihydroxy-5beta-cholestanoyl-CoA ⇌ H+ + NADH + 3alpha,7alpha-Dihydroxy-5beta-24-oxocholestanoyl-CoA in the C 00001. R04810 (3alpha,7alpha,24-Trihydroxy-5beta-cholestanoyl-CoA+NAD+<=>3alpha,7alpha-Dihydroxy-5beta-24-oxocholestanoyl-CoA+NADH+H+), encoded by BP1917. KEGG R04810.
- NAD+ + 3alpha,7alpha,12alpha,24-Tetrahydroxy-5beta-cholestanoyl-CoA ⇌ H+ + NADH + 3alpha,7alpha,12alpha-Trihydroxy-5beta-24-oxocholestanoyl-CoA in the C 00001. R04812 (3alpha,7alpha,12alpha,24-Tetrahydroxy-5beta-cholestanoyl-CoA+NAD+<=>3alpha,7alpha,12alpha-Trihydroxy-5beta-24-oxocholestanoyl-CoA+NADH+H+), encoded by BP1917. KEGG R04812.
- 7,8-Dihydroneopterin ⇌ Glycolaldehyde + 6-(Hydroxymethyl)-7,8-dihydropterin in the C 00001. R03504 (7,8-Dihydroneopterin<=>Glycolaldehyde+6-(Hydroxymethyl)-7,8-dihydropterin), encoded by BP3274. KEGG R03504.
- ATP + 6-(Hydroxymethyl)-7,8-dihydropterin ⇌ AMP + 6-Hydroxymethyl-7,8-dihydropterin diphosphate in the C 00001. R03503 (ATP+6-(Hydroxymethyl)-7,8-dihydropterin<=>AMP+6-Hydroxymethyl-7,8-dihydropterindiphosphate), encoded by BP0238. KEGG R03503.
- dAMP + H2O ⇌ Orthophosphate + Deoxyadenosine in the C 00001. R02088 (dAMP+H2O<=>Deoxyadenosine+Orthophosphate), encoded by BP0382. KEGG R02088.
- Trypanothione + ROOH ⇌ H2O + Trypanothione disulfide + ROH in the C 00001. R08362 (Trypanothione+ROOH<=>Trypanothionedisulfide+H2O+ROH), encoded by BP1307 or BP2787 or BP0535 or BP2715. KEGG R08362.
- H2O + 2''-Deoxyribonucleoside diphosphate + Trypanothione disulfide ⇌ Ribonucleoside diphosphate + Trypanothione in the C 00001. R08364 (2'-Deoxyribonucleosidediphosphate+Trypanothionedisulfide+H2O<=>Ribonucleosidediphosphate+Trypanothione), encoded by BP2984. KEGG R08364.
- ATP + Nicotinate D-ribonucleotide ⇌ Diphosphate + Deamino-NAD+ in the C 00001. R03005 (ATP+NicotinateD-ribonucleotide<=>Diphosphate+Deamino-NAD+), encoded by BP2311. KEGG R03005.
- H2O + Deamino-NAD+ ⇌ Nicotinate D-ribonucleotide + AMP in the C 00001. R03004 (Deamino-NAD++H2O<=>AMP+NicotinateD-ribonucleotide), encoded by BP3445. KEGG R03004.
- ATP + Ammonia + Deamino-NAD+ ⇌ NAD+ + Diphosphate + AMP in the C 00001. R00189 (ATP+Deamino-NAD++Ammonia<=>AMP+Diphosphate+NAD+), encoded by BP2700. KEGG R00189.